Pathway: Carbapenem biosynthesis - Microbacterium sp. che218
KEGG pathway micm00332
Organism: Microbacterium sp. che218 (Prokaryotes > Bacteria > Actinomycetota > Microbacterium)
The steps and any description are KEGG's general ones. This genome's genes are matched to them by orthology.
Only part of this genome's gene assignments is listed here.
Class: Metabolism > Biosynthesis of other secondary metabolites

Reactions:
  L-Glutamate => L-Glutamyl 5-phosphate. ATP + L-Glutamate <=> ADP + L-Glutamyl 5-phosphate (R00239, EC 2.7.2.11). Catalysed by glutamate 5-kinase: CHE218_03960.
  L-Glutamyl 5-phosphate => L-Glutamate 5-semialdehyde. L-Glutamate 5-semialdehyde + Orthophosphate + NADP+ <=> L-Glutamyl 5-phosphate + NADPH + H+ (R03313, EC 1.2.1.41). Catalysed by glutamate-5-semialdehyde dehydrogenase: CHE218_03970.
